Cardiolipin Biosynthesis CL(8:0/13:0/i-14:0/i-15:0) (SMP0669171)

Organism: Rattus norvegicus
Category: Metabolite Pathway / Metabolic
Propagated by homology from SMP0227780

Summary
Cardiolipin (CL) is an important component of the inner mitochondrial membrane where it constitutes about 20% of the total lipid composition. It is essential for the optimal function of numerous enzymes that are involved in mitochondrial energy metabolism (Wikipedia). Cardiolipin biosynthesis occurs mainly in the mitochondria, but there also exists an alternative synthesis route for CDP-diacylglycerol that takes place in the endoplasmic reticulum. This second route may supplement this pathway. All membrane-localized enzymes are coloured dark green in the image. First, dihydroxyacetone phosphate (or glycerone phosphate) from glycolysis is used by the cytosolic enzyme glycerol-3-phosphate dehydrogenase [NAD(+)] to synthesize sn-glycerol 3-phosphate. Second, the mitochondrial outer membrane enzyme glycerol-3-phosphate acyltransferase esterifies an acyl-group to the sn-1 position of sn-glycerol 3-phosphate to form 1-acyl-sn-glycerol 3-phosphate (lysophosphatidic acid or LPA). Third, the enzyme 1-acyl-sn-glycerol-3-phosphate acyltransferase converts LPA into phosphatidic acid (PA or 1,2-diacyl-sn-glycerol 3-phosphate) by esterifying an acyl-group to the sn-2 position of the glycerol backbone. PA is then transferred to the inner mitochondrial membrane to continue cardiolipin synthesis. Fourth, magnesium-dependent phosphatidate cytidylyltransferase catalyzes the conversion of PA into CDP-diacylglycerol. Fifth, CDP-diacylglycerol--glycerol-3-phosphate 3-phosphatidyltransferase synthesizes phosphatidylglycerophosphate (PGP). Sixth, phosphatidylglycerophosphatase and protein-tyrosine phosphatase dephosphorylates PGP to form phosphatidylglycerol (PG). Last, cardiolipin synthase catalyzes the synthesis of cardiolipin by transferring a phosphatidyl group from a second CDP-diacylglycerol to PG. It requires a divalent metal cation cofactor.

References
PMID 15057822, PMID 22673903, PMID 15489334, PMID 15632090